coenzyme B/coenzyme M regeneration I (methanophenazine-dependent) in an organism or community that the file does not name
Subsystem of agita_genomic (mishakula-group/Dechloromonas_agitata_GSM), a genome-scale metabolic model of an organism or community that the file does not name. It holds 4 reactions and 3 genes.

1. Coenzyme B:coenzyme M:methanophenazine oxidoreductase, EC 1.8.98.1
   H+-c0 + CoM-S-S-CoB + Dihydromethanophenazine → CoM-c0 + HTP-c0 + Methanophenazine  (cytosol)
   Genes: NZ_KI912532_1_3388862_3389317

2. Coenzyme B:coenzyme M:methanophenazine oxidoreductase (chemiosmosis), EC 1.8.98.1
   3 H+-c0 [cytosol] + CoM-S-S-CoB [cytosol] + Dihydromethanophenazine [cytosol] ⇌ CoM-c0 [cytosol] + HTP-c0 [cytosol] + Methanophenazine [cytosol] + 2 H+-e0 [extracellular]
   Genes: NZ_KI912532_1_3388862_3389317

3. hydrogen:2-(2,3-dihydropentaprenyloxy)phenazine oxidoreductase, EC 1.12.98.3
   Methanophenazine + H2-c0 → Dihydromethanophenazine  (cytosol)
   Genes: NZ_KI912532_1_1147094_1148803 or NZ_KI912532_1_1157313_1158722

4. hydrogen:2-(2,3-dihydropentaprenyloxy)phenazine oxidoreductase  (chemiosmosis), EC 1.12.98.3
   Dihydromethanophenazine [cytosol] + 2 H+-e0 [extracellular] → 2 H+-c0 [cytosol] + Methanophenazine [cytosol] + H2-c0 [cytosol]
   Genes: NZ_KI912532_1_1147094_1148803 or NZ_KI912532_1_1157313_1158722